A KEGG organism pathway
Organism: Streptococcus suis SS12 (serotype 1/2) (Prokaryotes > Bacteria > Bacilli > Streptococcus)
The steps and any description are KEGG's general ones. This genome's genes are matched to them by orthology.

Genes:
- eno (SSU12_1387): phosphopyruvate hydratase [K01689; EC 4.2.1.11]
- SSU12_1863: polynucleotide phosphorylase/polyadenylase [K00962; EC 2.7.7.8]
- SSU12_1284: exoribonuclease R [K12573; EC 3.1.13.1]
- SSU12_1518: superfamily II DNA/RNA helicase [K05592; EC 5.6.2.7]
- SSU12_0385: hypothetical protein [K18682; EC 3.1.-.-]
- SSU12_0158: metallo-beta-lactamase superfamily hydrolase [K12574; EC 3.1.-.-]
- SSU12_1369: beta-lactamase domain protein [K12574; EC 3.1.-.-]
- SSU12_0502: 6-phosphofructokinase [K00850; EC 2.7.1.11]
- dnaK (SSU12_0284): molecular chaperone DnaK [K04043]
- groEL (SSU12_0147): 60 kDa chaperonin [K04077; EC 5.6.1.7]

The pathway described above: RNA degradation - Streptococcus suis SS12 (serotype 1/2)
KEGG pathway suo03018
Class: Genetic Information Processing > Folding, sorting and degradation

The correct processing, quality control and turnover of cellular RNA molecules are critical to many aspects in the expression of genetic information. In eukaryotes, two major pathways of mRNA decay exist and both pathways are initiated by poly(A) shortening of the mRNA. In the 5' to 3' pathway, this is followed by decapping which then permits the 5' to 3' exonucleolytic degradation of transcripts. In the 3' to 5' pathway, the exosome, a large multisubunit complex, plays a key role. The exosome exists in archaeal cells, too. In bacteria, endoribonuclease E, a key enzyme involved in RNA decay and processing, organizes a protein complex called degradosome. RNase E or R interacts with the phosphate-dependent exoribonuclease polynucleotide phosphorylase, DEAD-box helicases, and additional factors in the RNA-degrading complex.
